Sphingoglycolipid metabolism in Saccharomyces cerevisiae S288C
Subsystem of Model Exported from COBRA Toolbox (hongzhonglu/yeast_GEM_multi_omics_analysis), a genome-scale metabolic model of Saccharomyces cerevisiae S288C. It holds 83 reactions and 3 genes.

1. inositolphosphotransferase (PI (1-16:0, 2-16:1) MIPC-A (C24)) (r_3348)
   mannosylinositol phosphorylceramide A (C24) + 1-phosphatidyl-1D-myo-inositol (1-16:0, 2-16:1) => inositol phosphomannosylinositol phosphoceramide A (C24) + diglyceride (1-16:0, 2-16:1)  (cytoplasm)
   Genes: IPT1

2. inositolphosphotransferase (PI (1-16:1, 2-16:1) MIPC-A (C24)) (r_3349)
   mannosylinositol phosphorylceramide A (C24) + 1-phosphatidyl-1D-myo-inositol (1-16:1, 2-16:1) => inositol phosphomannosylinositol phosphoceramide A (C24) + diglyceride (1-16:1, 2-16:1)  (cytoplasm)
   Genes: IPT1

3. inositolphosphotransferase (PI (1-18:0, 2-16:1) MIPC-A (C24)) (r_3350)
   mannosylinositol phosphorylceramide A (C24) + 1-phosphatidyl-1D-myo-inositol (1-18:0, 2-16:1) => inositol phosphomannosylinositol phosphoceramide A (C24) + diglyceride (1-18:0, 2-16:1)  (cytoplasm)
   Genes: IPT1

4. inositolphosphotransferase (PI (1-18:1, 2-16:1) MIPC-A (C24)) (r_3351)
   mannosylinositol phosphorylceramide A (C24) + 1-phosphatidyl-1D-myo-inositol (1-18:1, 2-16:1) => inositol phosphomannosylinositol phosphoceramide A (C24) + diglyceride (1-18:1, 2-16:1)  (cytoplasm)
   Genes: IPT1

5. inositolphosphotransferase (PI (1-16:0, 2-18:1) MIPC-A (C24)) (r_3352)
   mannosylinositol phosphorylceramide A (C24) + 1-phosphatidyl-1D-myo-inositol (1-16:0, 2-18:1) => inositol phosphomannosylinositol phosphoceramide A (C24) + diglyceride (1-16:0, 2-18:1)  (cytoplasm)
   Genes: IPT1

6. inositolphosphotransferase (PI (1-16:1, 2-18:1) MIPC-A (C24)) (r_3353)
   mannosylinositol phosphorylceramide A (C24) + 1-phosphatidyl-1D-myo-inositol (1-16:1, 2-18:1) => inositol phosphomannosylinositol phosphoceramide A (C24) + diglyceride (1-16:1, 2-18:1)  (cytoplasm)
   Genes: IPT1

7. inositolphosphotransferase (PI (1-18:0, 2-18:1) MIPC-A (C24)) (r_3354)
   mannosylinositol phosphorylceramide A (C24) + 1-phosphatidyl-1D-myo-inositol (1-18:0, 2-18:1) => inositol phosphomannosylinositol phosphoceramide A (C24) + diglyceride (1-18:0, 2-18:1)  (cytoplasm)
   Genes: IPT1

8. inositolphosphotransferase (PI (1-18:1, 2-18:1) MIPC-A (C24)) (r_3355)
   mannosylinositol phosphorylceramide A (C24) + 1-phosphatidyl-1D-myo-inositol (1-18:1, 2-18:1) => inositol phosphomannosylinositol phosphoceramide A (C24) + diglyceride (1-18:1, 2-18:1)  (cytoplasm)
   Genes: IPT1

9. inositolphosphotransferase (PI (1-16:0, 2-16:1) MIPC-A (C26)) (r_3356)
   mannosylinositol phosphorylceramide A (C26) + 1-phosphatidyl-1D-myo-inositol (1-16:0, 2-16:1) => inositol phosphomannosylinositol phosphoceramide A (C26) + diglyceride (1-16:0, 2-16:1)  (cytoplasm)
   Genes: IPT1

10. inositolphosphotransferase (PI (1-16:1, 2-16:1) MIPC-A (C26)) (r_3357)
   mannosylinositol phosphorylceramide A (C26) + 1-phosphatidyl-1D-myo-inositol (1-16:1, 2-16:1) => inositol phosphomannosylinositol phosphoceramide A (C26) + diglyceride (1-16:1, 2-16:1)  (cytoplasm)
   Genes: IPT1

11. inositolphosphotransferase (PI (1-18:0, 2-16:1) MIPC-A (C26)) (r_3358)
   mannosylinositol phosphorylceramide A (C26) + 1-phosphatidyl-1D-myo-inositol (1-18:0, 2-16:1) => inositol phosphomannosylinositol phosphoceramide A (C26) + diglyceride (1-18:0, 2-16:1)  (cytoplasm)
   Genes: IPT1

12. inositolphosphotransferase (PI (1-18:1, 2-16:1) MIPC-A (C26)) (r_3359)
   mannosylinositol phosphorylceramide A (C26) + 1-phosphatidyl-1D-myo-inositol (1-18:1, 2-16:1) => inositol phosphomannosylinositol phosphoceramide A (C26) + diglyceride (1-18:1, 2-16:1)  (cytoplasm)
   Genes: IPT1

13. inositolphosphotransferase (PI (1-16:0, 2-18:1) MIPC-A (C26)) (r_3360)
   mannosylinositol phosphorylceramide A (C26) + 1-phosphatidyl-1D-myo-inositol (1-16:0, 2-18:1) => inositol phosphomannosylinositol phosphoceramide A (C26) + diglyceride (1-16:0, 2-18:1)  (cytoplasm)
   Genes: IPT1

14. inositolphosphotransferase (PI (1-16:1, 2-18:1) MIPC-A (C26)) (r_3361)
   mannosylinositol phosphorylceramide A (C26) + 1-phosphatidyl-1D-myo-inositol (1-16:1, 2-18:1) => inositol phosphomannosylinositol phosphoceramide A (C26) + diglyceride (1-16:1, 2-18:1)  (cytoplasm)
   Genes: IPT1

15. inositolphosphotransferase (PI (1-18:0, 2-18:1) MIPC-A (C26)) (r_3362)
   mannosylinositol phosphorylceramide A (C26) + 1-phosphatidyl-1D-myo-inositol (1-18:0, 2-18:1) => inositol phosphomannosylinositol phosphoceramide A (C26) + diglyceride (1-18:0, 2-18:1)  (cytoplasm)
   Genes: IPT1

16. inositolphosphotransferase (PI (1-18:1, 2-18:1) MIPC-A (C26)) (r_3363)
   mannosylinositol phosphorylceramide A (C26) + 1-phosphatidyl-1D-myo-inositol (1-18:1, 2-18:1) => inositol phosphomannosylinositol phosphoceramide A (C26) + diglyceride (1-18:1, 2-18:1)  (cytoplasm)
   Genes: IPT1

17. inositolphosphotransferase (PI (1-16:0, 2-16:1) MIPC-B' (C24)) (r_3364)
   mannosylinositol phosphorylceramide B' (C24) + 1-phosphatidyl-1D-myo-inositol (1-16:0, 2-16:1) => inositol phosphomannosylinositol phosphoceramide B' (C24) + diglyceride (1-16:0, 2-16:1)  (cytoplasm)
   Genes: IPT1

18. inositolphosphotransferase (PI (1-16:1, 2-16:1) MIPC-B' (C24)) (r_3365)
   mannosylinositol phosphorylceramide B' (C24) + 1-phosphatidyl-1D-myo-inositol (1-16:1, 2-16:1) => inositol phosphomannosylinositol phosphoceramide B' (C24) + diglyceride (1-16:1, 2-16:1)  (cytoplasm)
   Genes: IPT1

19. inositolphosphotransferase (PI (1-18:0, 2-16:1) MIPC-B' (C24)) (r_3366)
   mannosylinositol phosphorylceramide B' (C24) + 1-phosphatidyl-1D-myo-inositol (1-18:0, 2-16:1) => inositol phosphomannosylinositol phosphoceramide B' (C24) + diglyceride (1-18:0, 2-16:1)  (cytoplasm)
   Genes: IPT1

20. inositolphosphotransferase (PI (1-18:1, 2-16:1) MIPC-B' (C24)) (r_3367)
   mannosylinositol phosphorylceramide B' (C24) + 1-phosphatidyl-1D-myo-inositol (1-18:1, 2-16:1) => inositol phosphomannosylinositol phosphoceramide B' (C24) + diglyceride (1-18:1, 2-16:1)  (cytoplasm)
   Genes: IPT1

21. inositolphosphotransferase (PI (1-16:0, 2-18:1) MIPC-B' (C24)) (r_3368)
   mannosylinositol phosphorylceramide B' (C24) + 1-phosphatidyl-1D-myo-inositol (1-16:0, 2-18:1) => inositol phosphomannosylinositol phosphoceramide B' (C24) + diglyceride (1-16:0, 2-18:1)  (cytoplasm)
   Genes: IPT1

22. inositolphosphotransferase (PI (1-16:1, 2-18:1) MIPC-B' (C24)) (r_3369)
   mannosylinositol phosphorylceramide B' (C24) + 1-phosphatidyl-1D-myo-inositol (1-16:1, 2-18:1) => inositol phosphomannosylinositol phosphoceramide B' (C24) + diglyceride (1-16:1, 2-18:1)  (cytoplasm)
   Genes: IPT1

23. inositolphosphotransferase (PI (1-18:0, 2-18:1) MIPC-B' (C24)) (r_3370)
   mannosylinositol phosphorylceramide B' (C24) + 1-phosphatidyl-1D-myo-inositol (1-18:0, 2-18:1) => inositol phosphomannosylinositol phosphoceramide B' (C24) + diglyceride (1-18:0, 2-18:1)  (cytoplasm)
   Genes: IPT1

24. inositolphosphotransferase (PI (1-18:1, 2-18:1) MIPC-B' (C24)) (r_3371)
   mannosylinositol phosphorylceramide B' (C24) + 1-phosphatidyl-1D-myo-inositol (1-18:1, 2-18:1) => inositol phosphomannosylinositol phosphoceramide B' (C24) + diglyceride (1-18:1, 2-18:1)  (cytoplasm)
   Genes: IPT1

25. inositolphosphotransferase (PI (1-16:0, 2-16:1) MIPC-B' (C26)) (r_3372)
   mannosylinositol phosphorylceramide B' (C26) + 1-phosphatidyl-1D-myo-inositol (1-16:0, 2-16:1) => inositol phosphomannosylinositol phosphoceramide B' (C26) + diglyceride (1-16:0, 2-16:1)  (cytoplasm)
   Genes: IPT1

26. inositolphosphotransferase (PI (1-16:1, 2-16:1) MIPC-B' (C26)) (r_3373)
   mannosylinositol phosphorylceramide B' (C26) + 1-phosphatidyl-1D-myo-inositol (1-16:1, 2-16:1) => inositol phosphomannosylinositol phosphoceramide B' (C26) + diglyceride (1-16:1, 2-16:1)  (cytoplasm)
   Genes: IPT1

27. inositolphosphotransferase (PI (1-18:0, 2-16:1) MIPC-B' (C26)) (r_3374)
   mannosylinositol phosphorylceramide B' (C26) + 1-phosphatidyl-1D-myo-inositol (1-18:0, 2-16:1) => inositol phosphomannosylinositol phosphoceramide B' (C26) + diglyceride (1-18:0, 2-16:1)  (cytoplasm)
   Genes: IPT1

28. inositolphosphotransferase (PI (1-18:1, 2-16:1) MIPC-B' (C26)) (r_3375)
   mannosylinositol phosphorylceramide B' (C26) + 1-phosphatidyl-1D-myo-inositol (1-18:1, 2-16:1) => inositol phosphomannosylinositol phosphoceramide B' (C26) + diglyceride (1-18:1, 2-16:1)  (cytoplasm)
   Genes: IPT1

29. inositolphosphotransferase (PI (1-16:0, 2-18:1) MIPC-B' (C26)) (r_3376)
   mannosylinositol phosphorylceramide B' (C26) + 1-phosphatidyl-1D-myo-inositol (1-16:0, 2-18:1) => inositol phosphomannosylinositol phosphoceramide B' (C26) + diglyceride (1-16:0, 2-18:1)  (cytoplasm)
   Genes: IPT1

30. inositolphosphotransferase (PI (1-16:1, 2-18:1) MIPC-B' (C26)) (r_3377)
   mannosylinositol phosphorylceramide B' (C26) + 1-phosphatidyl-1D-myo-inositol (1-16:1, 2-18:1) => inositol phosphomannosylinositol phosphoceramide B' (C26) + diglyceride (1-16:1, 2-18:1)  (cytoplasm)
   Genes: IPT1

31. inositolphosphotransferase (PI (1-18:0, 2-18:1) MIPC-B' (C26)) (r_3378)
   mannosylinositol phosphorylceramide B' (C26) + 1-phosphatidyl-1D-myo-inositol (1-18:0, 2-18:1) => inositol phosphomannosylinositol phosphoceramide B' (C26) + diglyceride (1-18:0, 2-18:1)  (cytoplasm)
   Genes: IPT1

32. inositolphosphotransferase (PI (1-18:1, 2-18:1) MIPC-B' (C26)) (r_3379)
   mannosylinositol phosphorylceramide B' (C26) + 1-phosphatidyl-1D-myo-inositol (1-18:1, 2-18:1) => inositol phosphomannosylinositol phosphoceramide B' (C26) + diglyceride (1-18:1, 2-18:1)  (cytoplasm)
   Genes: IPT1

33. inositolphosphotransferase (PI (1-16:0, 2-16:1) MIPC-B (C24)) (r_3380)
   mannosylinositol phosphorylceramide B (C24) + 1-phosphatidyl-1D-myo-inositol (1-16:0, 2-16:1) => inositol phosphomannosylinositol phosphoceramide B (C24) + diglyceride (1-16:0, 2-16:1)  (cytoplasm)
   Genes: IPT1

34. inositolphosphotransferase (PI (1-16:1, 2-16:1) MIPC-B (C24)) (r_3381)
   mannosylinositol phosphorylceramide B (C24) + 1-phosphatidyl-1D-myo-inositol (1-16:1, 2-16:1) => inositol phosphomannosylinositol phosphoceramide B (C24) + diglyceride (1-16:1, 2-16:1)  (cytoplasm)
   Genes: IPT1

35. inositolphosphotransferase (PI (1-18:0, 2-16:1) MIPC-B (C24)) (r_3382)
   mannosylinositol phosphorylceramide B (C24) + 1-phosphatidyl-1D-myo-inositol (1-18:0, 2-16:1) => inositol phosphomannosylinositol phosphoceramide B (C24) + diglyceride (1-18:0, 2-16:1)  (cytoplasm)
   Genes: IPT1

36. inositolphosphotransferase (PI (1-18:1, 2-16:1) MIPC-B (C24)) (r_3383)
   mannosylinositol phosphorylceramide B (C24) + 1-phosphatidyl-1D-myo-inositol (1-18:1, 2-16:1) => inositol phosphomannosylinositol phosphoceramide B (C24) + diglyceride (1-18:1, 2-16:1)  (cytoplasm)
   Genes: IPT1

37. inositolphosphotransferase (PI (1-16:0, 2-18:1) MIPC-B (C24)) (r_3384)
   mannosylinositol phosphorylceramide B (C24) + 1-phosphatidyl-1D-myo-inositol (1-16:0, 2-18:1) => inositol phosphomannosylinositol phosphoceramide B (C24) + diglyceride (1-16:0, 2-18:1)  (cytoplasm)
   Genes: IPT1

38. inositolphosphotransferase (PI (1-16:1, 2-18:1) MIPC-B (C24)) (r_3385)
   mannosylinositol phosphorylceramide B (C24) + 1-phosphatidyl-1D-myo-inositol (1-16:1, 2-18:1) => inositol phosphomannosylinositol phosphoceramide B (C24) + diglyceride (1-16:1, 2-18:1)  (cytoplasm)
   Genes: IPT1

39. inositolphosphotransferase (PI (1-18:0, 2-18:1) MIPC-B (C24)) (r_3386)
   mannosylinositol phosphorylceramide B (C24) + 1-phosphatidyl-1D-myo-inositol (1-18:0, 2-18:1) => inositol phosphomannosylinositol phosphoceramide B (C24) + diglyceride (1-18:0, 2-18:1)  (cytoplasm)
   Genes: IPT1

40. inositolphosphotransferase (PI (1-18:1, 2-18:1) MIPC-B (C24)) (r_3387)
   mannosylinositol phosphorylceramide B (C24) + 1-phosphatidyl-1D-myo-inositol (1-18:1, 2-18:1) => inositol phosphomannosylinositol phosphoceramide B (C24) + diglyceride (1-18:1, 2-18:1)  (cytoplasm)
   Genes: IPT1

41. inositolphosphotransferase (PI (1-16:0, 2-16:1) MIPC-B (C26)) (r_3388)
   mannosylinositol phosphorylceramide B (C26) + 1-phosphatidyl-1D-myo-inositol (1-16:0, 2-16:1) => inositol phosphomannosylinositol phosphoceramide B (C26) + diglyceride (1-16:0, 2-16:1)  (cytoplasm)
   Genes: IPT1

42. inositolphosphotransferase (PI (1-16:1, 2-16:1) MIPC-B (C26)) (r_3389)
   mannosylinositol phosphorylceramide B (C26) + 1-phosphatidyl-1D-myo-inositol (1-16:1, 2-16:1) => inositol phosphomannosylinositol phosphoceramide B (C26) + diglyceride (1-16:1, 2-16:1)  (cytoplasm)
   Genes: IPT1

43. inositolphosphotransferase (PI (1-18:0, 2-16:1) MIPC-B (C26)) (r_3390)
   mannosylinositol phosphorylceramide B (C26) + 1-phosphatidyl-1D-myo-inositol (1-18:0, 2-16:1) => inositol phosphomannosylinositol phosphoceramide B (C26) + diglyceride (1-18:0, 2-16:1)  (cytoplasm)
   Genes: IPT1

44. inositolphosphotransferase (PI (1-18:1, 2-16:1) MIPC-B (C26)) (r_3391)
   mannosylinositol phosphorylceramide B (C26) + 1-phosphatidyl-1D-myo-inositol (1-18:1, 2-16:1) => inositol phosphomannosylinositol phosphoceramide B (C26) + diglyceride (1-18:1, 2-16:1)  (cytoplasm)
   Genes: IPT1

45. inositolphosphotransferase (PI (1-16:0, 2-18:1) MIPC-B (C26)) (r_3392)
   mannosylinositol phosphorylceramide B (C26) + 1-phosphatidyl-1D-myo-inositol (1-16:0, 2-18:1) => inositol phosphomannosylinositol phosphoceramide B (C26) + diglyceride (1-16:0, 2-18:1)  (cytoplasm)
   Genes: IPT1

46. inositolphosphotransferase (PI (1-16:1, 2-18:1) MIPC-B (C26)) (r_3393)
   mannosylinositol phosphorylceramide B (C26) + 1-phosphatidyl-1D-myo-inositol (1-16:1, 2-18:1) => inositol phosphomannosylinositol phosphoceramide B (C26) + diglyceride (1-16:1, 2-18:1)  (cytoplasm)
   Genes: IPT1

47. inositolphosphotransferase (PI (1-18:0, 2-18:1) MIPC-B (C26)) (r_3394)
   mannosylinositol phosphorylceramide B (C26) + 1-phosphatidyl-1D-myo-inositol (1-18:0, 2-18:1) => inositol phosphomannosylinositol phosphoceramide B (C26) + diglyceride (1-18:0, 2-18:1)  (cytoplasm)
   Genes: IPT1

48. inositolphosphotransferase (PI (1-18:1, 2-18:1) MIPC-B (C26)) (r_3395)
   mannosylinositol phosphorylceramide B (C26) + 1-phosphatidyl-1D-myo-inositol (1-18:1, 2-18:1) => inositol phosphomannosylinositol phosphoceramide B (C26) + diglyceride (1-18:1, 2-18:1)  (cytoplasm)
   Genes: IPT1

49. inositolphosphotransferase (PI (1-16:0, 2-16:1) MIPC-C (C24)) (r_3396)
   mannosylinositol phosphorylceramide C (C24) + 1-phosphatidyl-1D-myo-inositol (1-16:0, 2-16:1) => inositol phosphomannosylinositol phosphoceramide C (C24) + diglyceride (1-16:0, 2-16:1)  (cytoplasm)
   Genes: IPT1

50. inositolphosphotransferase (PI (1-16:1, 2-16:1) MIPC-C (C24)) (r_3397)
   mannosylinositol phosphorylceramide C (C24) + 1-phosphatidyl-1D-myo-inositol (1-16:1, 2-16:1) => inositol phosphomannosylinositol phosphoceramide C (C24) + diglyceride (1-16:1, 2-16:1)  (cytoplasm)
   Genes: IPT1

51. inositolphosphotransferase (PI (1-18:0, 2-16:1) MIPC-C (C24)) (r_3398)
   mannosylinositol phosphorylceramide C (C24) + 1-phosphatidyl-1D-myo-inositol (1-18:0, 2-16:1) => inositol phosphomannosylinositol phosphoceramide C (C24) + diglyceride (1-18:0, 2-16:1)  (cytoplasm)
   Genes: IPT1

52. inositolphosphotransferase (PI (1-18:1, 2-16:1) MIPC-C (C24)) (r_3399)
   mannosylinositol phosphorylceramide C (C24) + 1-phosphatidyl-1D-myo-inositol (1-18:1, 2-16:1) => inositol phosphomannosylinositol phosphoceramide C (C24) + diglyceride (1-18:1, 2-16:1)  (cytoplasm)
   Genes: IPT1

53. inositolphosphotransferase (PI (1-16:0, 2-18:1) MIPC-C (C24)) (r_3400)
   mannosylinositol phosphorylceramide C (C24) + 1-phosphatidyl-1D-myo-inositol (1-16:0, 2-18:1) => inositol phosphomannosylinositol phosphoceramide C (C24) + diglyceride (1-16:0, 2-18:1)  (cytoplasm)
   Genes: IPT1

54. inositolphosphotransferase (PI (1-16:1, 2-18:1) MIPC-C (C24)) (r_3401)
   mannosylinositol phosphorylceramide C (C24) + 1-phosphatidyl-1D-myo-inositol (1-16:1, 2-18:1) => inositol phosphomannosylinositol phosphoceramide C (C24) + diglyceride (1-16:1, 2-18:1)  (cytoplasm)
   Genes: IPT1

55. inositolphosphotransferase (PI (1-18:0, 2-18:1) MIPC-C (C24)) (r_3402)
   mannosylinositol phosphorylceramide C (C24) + 1-phosphatidyl-1D-myo-inositol (1-18:0, 2-18:1) => inositol phosphomannosylinositol phosphoceramide C (C24) + diglyceride (1-18:0, 2-18:1)  (cytoplasm)
   Genes: IPT1

56. inositolphosphotransferase (PI (1-18:1, 2-18:1) MIPC-C (C24)) (r_3403)
   mannosylinositol phosphorylceramide C (C24) + 1-phosphatidyl-1D-myo-inositol (1-18:1, 2-18:1) => inositol phosphomannosylinositol phosphoceramide C (C24) + diglyceride (1-18:1, 2-18:1)  (cytoplasm)
   Genes: IPT1

57. inositolphosphotransferase (PI (1-16:0, 2-16:1) MIPC-C (C26)) (r_3404)
   mannosylinositol phosphorylceramide C (C26) + 1-phosphatidyl-1D-myo-inositol (1-16:0, 2-16:1) => inositol phosphomannosylinositol phosphoceramide C (C26) + diglyceride (1-16:0, 2-16:1)  (cytoplasm)
   Genes: IPT1

58. inositolphosphotransferase (PI (1-16:1, 2-16:1) MIPC-C (C26)) (r_3405)
   mannosylinositol phosphorylceramide C (C26) + 1-phosphatidyl-1D-myo-inositol (1-16:1, 2-16:1) => inositol phosphomannosylinositol phosphoceramide C (C26) + diglyceride (1-16:1, 2-16:1)  (cytoplasm)
   Genes: IPT1

59. inositolphosphotransferase (PI (1-18:0, 2-16:1) MIPC-C (C26)) (r_3406)
   mannosylinositol phosphorylceramide C (C26) + 1-phosphatidyl-1D-myo-inositol (1-18:0, 2-16:1) => inositol phosphomannosylinositol phosphoceramide C (C26) + diglyceride (1-18:0, 2-16:1)  (cytoplasm)
   Genes: IPT1

60. inositolphosphotransferase (PI (1-18:1, 2-16:1) MIPC-C (C26)) (r_3407)
   mannosylinositol phosphorylceramide C (C26) + 1-phosphatidyl-1D-myo-inositol (1-18:1, 2-16:1) => inositol phosphomannosylinositol phosphoceramide C (C26) + diglyceride (1-18:1, 2-16:1)  (cytoplasm)
   Genes: IPT1

61. inositolphosphotransferase (PI (1-16:0, 2-18:1) MIPC-C (C26)) (r_3408)
   mannosylinositol phosphorylceramide C (C26) + 1-phosphatidyl-1D-myo-inositol (1-16:0, 2-18:1) => inositol phosphomannosylinositol phosphoceramide C (C26) + diglyceride (1-16:0, 2-18:1)  (cytoplasm)
   Genes: IPT1

62. inositolphosphotransferase (PI (1-16:1, 2-18:1) MIPC-C (C26)) (r_3409)
   mannosylinositol phosphorylceramide C (C26) + 1-phosphatidyl-1D-myo-inositol (1-16:1, 2-18:1) => inositol phosphomannosylinositol phosphoceramide C (C26) + diglyceride (1-16:1, 2-18:1)  (cytoplasm)
   Genes: IPT1

63. inositolphosphotransferase (PI (1-18:0, 2-18:1) MIPC-C (C26)) (r_3410)
   mannosylinositol phosphorylceramide C (C26) + 1-phosphatidyl-1D-myo-inositol (1-18:0, 2-18:1) => inositol phosphomannosylinositol phosphoceramide C (C26) + diglyceride (1-18:0, 2-18:1)  (cytoplasm)
   Genes: IPT1

64. inositolphosphotransferase (PI (1-18:1, 2-18:1) MIPC-C (C26)) (r_3411)
   mannosylinositol phosphorylceramide C (C26) + 1-phosphatidyl-1D-myo-inositol (1-18:1, 2-18:1) => inositol phosphomannosylinositol phosphoceramide C (C26) + diglyceride (1-18:1, 2-18:1)  (cytoplasm)
   Genes: IPT1

65. inositolphosphotransferase (PI (1-16:0, 2-16:1) MIPC-D (C24)) (r_3412)
   mannosylinositol phosphorylceramide D (C24) + 1-phosphatidyl-1D-myo-inositol (1-16:0, 2-16:1) => inositol phosphomannosylinositol phosphoceramide D (C24) + diglyceride (1-16:0, 2-16:1)  (cytoplasm)
   Genes: IPT1

66. inositolphosphotransferase (PI (1-16:1, 2-16:1) MIPC-D (C24)) (r_3413)
   mannosylinositol phosphorylceramide D (C24) + 1-phosphatidyl-1D-myo-inositol (1-16:1, 2-16:1) => inositol phosphomannosylinositol phosphoceramide D (C24) + diglyceride (1-16:1, 2-16:1)  (cytoplasm)
   Genes: IPT1

67. inositolphosphotransferase (PI (1-18:0, 2-16:1) MIPC-D (C24)) (r_3414)
   mannosylinositol phosphorylceramide D (C24) + 1-phosphatidyl-1D-myo-inositol (1-18:0, 2-16:1) => inositol phosphomannosylinositol phosphoceramide D (C24) + diglyceride (1-18:0, 2-16:1)  (cytoplasm)
   Genes: IPT1

68. inositolphosphotransferase (PI (1-18:1, 2-16:1) MIPC-D (C24)) (r_3415)
   mannosylinositol phosphorylceramide D (C24) + 1-phosphatidyl-1D-myo-inositol (1-18:1, 2-16:1) => inositol phosphomannosylinositol phosphoceramide D (C24) + diglyceride (1-18:1, 2-16:1)  (cytoplasm)
   Genes: IPT1

69. inositolphosphotransferase (PI (1-16:0, 2-18:1) MIPC-D (C24)) (r_3416)
   mannosylinositol phosphorylceramide D (C24) + 1-phosphatidyl-1D-myo-inositol (1-16:0, 2-18:1) => inositol phosphomannosylinositol phosphoceramide D (C24) + diglyceride (1-16:0, 2-18:1)  (cytoplasm)
   Genes: IPT1

70. inositolphosphotransferase (PI (1-16:1, 2-18:1) MIPC-D (C24)) (r_3417)
   mannosylinositol phosphorylceramide D (C24) + 1-phosphatidyl-1D-myo-inositol (1-16:1, 2-18:1) => inositol phosphomannosylinositol phosphoceramide D (C24) + diglyceride (1-16:1, 2-18:1)  (cytoplasm)
   Genes: IPT1

71. inositolphosphotransferase (PI (1-18:0, 2-18:1) MIPC-D (C24)) (r_3418)
   mannosylinositol phosphorylceramide D (C24) + 1-phosphatidyl-1D-myo-inositol (1-18:0, 2-18:1) => inositol phosphomannosylinositol phosphoceramide D (C24) + diglyceride (1-18:0, 2-18:1)  (cytoplasm)
   Genes: IPT1

72. inositolphosphotransferase (PI (1-18:1, 2-18:1) MIPC-D (C24)) (r_3419)
   mannosylinositol phosphorylceramide D (C24) + 1-phosphatidyl-1D-myo-inositol (1-18:1, 2-18:1) => inositol phosphomannosylinositol phosphoceramide D (C24) + diglyceride (1-18:1, 2-18:1)  (cytoplasm)
   Genes: IPT1

73. inositolphosphotransferase (PI (1-16:0, 2-16:1) MIPC-D (C26)) (r_3420)
   mannosylinositol phosphorylceramide D (C26) + 1-phosphatidyl-1D-myo-inositol (1-16:0, 2-16:1) => inositol phosphomannosylinositol phosphoceramide D (C26) + diglyceride (1-16:0, 2-16:1)  (cytoplasm)
   Genes: IPT1

74. inositolphosphotransferase (PI (1-16:1, 2-16:1) MIPC-D (C26)) (r_3421)
   mannosylinositol phosphorylceramide D (C26) + 1-phosphatidyl-1D-myo-inositol (1-16:1, 2-16:1) => inositol phosphomannosylinositol phosphoceramide D (C26) + diglyceride (1-16:1, 2-16:1)  (cytoplasm)
   Genes: IPT1

75. inositolphosphotransferase (PI (1-18:0, 2-16:1) MIPC-D (C26)) (r_3422)
   mannosylinositol phosphorylceramide D (C26) + 1-phosphatidyl-1D-myo-inositol (1-18:0, 2-16:1) => inositol phosphomannosylinositol phosphoceramide D (C26) + diglyceride (1-18:0, 2-16:1)  (cytoplasm)
   Genes: IPT1

76. inositolphosphotransferase (PI (1-18:1, 2-16:1) MIPC-D (C26)) (r_3423)
   mannosylinositol phosphorylceramide D (C26) + 1-phosphatidyl-1D-myo-inositol (1-18:1, 2-16:1) => inositol phosphomannosylinositol phosphoceramide D (C26) + diglyceride (1-18:1, 2-16:1)  (cytoplasm)
   Genes: IPT1

77. inositolphosphotransferase (PI (1-16:0, 2-18:1) MIPC-D (C26)) (r_3424)
   mannosylinositol phosphorylceramide D (C26) + 1-phosphatidyl-1D-myo-inositol (1-16:0, 2-18:1) => inositol phosphomannosylinositol phosphoceramide D (C26) + diglyceride (1-16:0, 2-18:1)  (cytoplasm)
   Genes: IPT1

78. inositolphosphotransferase (PI (1-16:1, 2-18:1) MIPC-D (C26)) (r_3425)
   mannosylinositol phosphorylceramide D (C26) + 1-phosphatidyl-1D-myo-inositol (1-16:1, 2-18:1) => inositol phosphomannosylinositol phosphoceramide D (C26) + diglyceride (1-16:1, 2-18:1)  (cytoplasm)
   Genes: IPT1

79. inositolphosphotransferase (PI (1-18:0, 2-18:1) MIPC-D (C26)) (r_3426)
   mannosylinositol phosphorylceramide D (C26) + 1-phosphatidyl-1D-myo-inositol (1-18:0, 2-18:1) => inositol phosphomannosylinositol phosphoceramide D (C26) + diglyceride (1-18:0, 2-18:1)  (cytoplasm)
   Genes: IPT1

80. inositolphosphotransferase (PI (1-18:1, 2-18:1) MIPC-D (C26)) (r_3427)
   mannosylinositol phosphorylceramide D (C26) + 1-phosphatidyl-1D-myo-inositol (1-18:1, 2-18:1) => inositol phosphomannosylinositol phosphoceramide D (C26) + diglyceride (1-18:1, 2-18:1)  (cytoplasm)
   Genes: IPT1

81. IPC synthase (PI (1-16:0, 2-18:1) ceramide-1 (C24)) (r_3432)
   ceramide-1 (C24) + 1-phosphatidyl-1D-myo-inositol (1-16:0, 2-18:1) => inositol-P-ceramide A (C24) + diglyceride (1-16:0, 2-18:1)  (cytoplasm)
   Genes: KEI1 and AUR1

82. IPC synthase (PI (1-18:1, 2-18:1) ceramide-1 (C26)) (r_3443)
   ceramide-1 (C26) + 1-phosphatidyl-1D-myo-inositol (1-18:1, 2-18:1) => inositol-P-ceramide A (C26) + diglyceride (1-18:1, 2-18:1)  (cytoplasm)
   Genes: KEI1 and AUR1

83. IPC synthase (PI (1-16:1, 2-18:1) ceramide-3 (C26)) (r_3489)
   ceramide-3 (C26) + 1-phosphatidyl-1D-myo-inositol (1-16:1, 2-18:1) => inositol-P-ceramide C (C26) + diglyceride (1-16:1, 2-18:1)  (cytoplasm)
   Genes: KEI1 and AUR1

Genes: IPT1, KEI1, AUR1